Organism: Mus musculus
Category: Metabolic

## Summary
A triglyceride (TG, triacylglycerol, TAG, or triacylglyceride) is an ester derived from glycerol and three fatty acids. Triglycerides are the main constituents of body fat in humans and other animals, as well as vegetable fat. They are also present in the blood to enable the bidirectional transference of adipose fat and blood glucose from the liver, and are a major component of human skin oils (Wikipedia). De novo biosynthesis of triglycerides is also known as the phosphatidic acid pathway, and it is mainly associated with the liver and adipose tissue. All membrane-localized enzymes are coloured dark green in the image. First, dihydroxyacetone phosphate (or glycerone phosphate) from glycolysis is used by the cytosolic enzyme glycerol-3-phosphate dehydrogenase [NAD(+)] to synthesize sn-glycerol 3-phosphate. Second, the mitochondrial outer membrane enzyme glycerol-3-phosphate acyltransferase esterifies an acyl-group to the sn-1 position of sn-glycerol 3-phosphate to form 1-acyl-sn-glycerol 3-phosphate (lysophosphatidic acid or LPA). The next three steps are localized to the endoplasmic reticulum membrane. The enzyme 1-acyl-sn-glycerol-3-phosphate acyltransferase converts LPA into phosphatidic acid (1,2-diacyl-sn-glycerol 3-phosphate) by esterifying an acyl-group to the sn-2 position of the glycerol backbone. Next, magnesium-dependent phosphatidate phosphatase catalyzes the conversion of phosphatidic acid into diacylglycerol. Last, the enzyme diacylglycerol O-acyltransferase synthesizes triacylglycerol from diacylglycerol and a fatty acyl-CoA.

## Reactions and transport
1. NADH + Dihydroxyacetone phosphate + Hydrogen Ion => NAD + Glycerol 3-phosphate; catalyst: Glycerol-3-phosphate dehydrogenase [NAD(+)], cytoplasmic (Gpd1)
2. Isoheneicosanoyl-CoA + Glycerol 3-phosphate => Coenzyme A + LPA(i-21:0/0:0); catalyst: Glycerol-3-phosphate acyltransferase 1, mitochondrial (Gpam)
3. Transport: LPA(i-21:0/0:0) [Mitochondrial Outer Membrane] => LPA(i-21:0/0:0) [Endoplasmic Reticulum Membrane]
4. LPA(i-21:0/0:0) + Tridecanoyl-CoA => Coenzyme A + PA(i-21:0/13:0); catalyst: 1-acyl-sn-glycerol-3-phosphate acyltransferase beta (Agpat2)
5. Water + PA(i-21:0/13:0) => DG(i-21:0/13:0/0:0) + Phosphate; catalyst: Phosphatidate phosphatase LPIN1 (Lpin1)
6. DG(i-21:0/13:0/0:0) + Palmityl-CoA => Coenzyme A + TG(i-21:0/13:0/16:0); catalyst: Diacylglycerol O-acyltransferase 1 (Dgat1)

## Linked pathways
Glycolysis via Dihydroxyacetone phosphate

## Proteins
Diacylglycerol O-acyltransferase 1 (Dgat1, Q9Z2A7); Glycerol-3-phosphate acyltransferase 1, mitochondrial (Gpam, Q61586); Phosphatidate phosphatase LPIN1 (Lpin1, Q91ZP3); 1-acyl-sn-glycerol-3-phosphate acyltransferase beta (Agpat2, Q8K3K7); Glycerol-3-phosphate dehydrogenase [NAD(+)], cytoplasmic (Gpd1, P13707)

## Metabolites
Coenzyme A; DG(i-21:0/13:0/0:0); Dihydroxyacetone phosphate; Glycerol 3-phosphate; Hydrogen Ion; Isoheneicosanoyl-CoA; LPA(i-21:0/0:0); NAD; NADH; PA(i-21:0/13:0); Palmityl-CoA; Phosphate; TG(i-21:0/13:0/16:0); Tridecanoyl-CoA; Water

Pathway: De Novo Triacylglycerol Biosynthesis TG(i-21:0/13:0/16:0) (SMP0103986, PW105026)